Model Exported from COBRA Toolbox (emilpaulitz/PCM): genome-scale metabolic model of an organism or community that the file does not name
File ath.Are_6.ecModel.yml in the GitHub repository emilpaulitz/PCM.

The model has 2794 reactions, 1489 metabolites and 522 genes. Metabolites by compartment: chloroplast 1174, cytosol 105, chloroplastMembrane 101, plastoglobuli 96, outerChloroplastEnvelopeMembrane 12, thylakoidLumen 1.

Subsystems (reactions, genes):
- Reactions with no subsystem: 671, 522
- lipid remodeling, cold stress: 306, 2
- SLIME pseudo reaction: 210, 0
- transport: 151, 9
- export: 80, 0
- Nucleotide metabolism: 75, 13
- 2-Oxocarboxylic acid metabolism: 75, 27
- Carotenoid metabolism: 71, 12
- fatty acid synthesis: 65, 21
- porphyrin and chlorophyll metabolism: 61, 28
- Purine metabolism: 56, 25
- Pyrimidine metabolism: 56, 9
- Calvin-Benson cycle: 55, 25
- Starch and sucrose metabolism: 51, 24
- terpenoid backbone biosynthesis: 50, 19
- Cysteine and methionine metabolism: 48, 16
- Glycine, serine and threonine metabolism: 48, 21
- Arginine and proline metabolism: 44, 23
- Phenylalanine, tyrosine and tryptophan biosynthesis: 42, 20
- Alanine, aspartate and glutamate metabolism: 39, 17
- import: 38, 0
- Valine, leucine and isoleucine biosynthesis: 37, 15
- galactolipid synthesis, prokaryotic pathway: 37, 4
- MetaCyc:Calvin-Benson-Bassham cycle: 35, 20
- Lightreactions: 31, 60
- Water-water cycle: 31, 48
- Aminoacyl-tRNA biosynthesis: 31, 15
- MetaCyc:glycolysis I (from glucose 6-phosphate): 30, 18
- MetaCyc:phytyl diphosphate biosynthesis: 30, 10
- MetaCyc:gluconeogenesis I: 29, 14
- MetaCyc:glycolysis II (from fructose 6-phosphate): 28, 17
- MetaCyc:glycolysis IV: 27, 16
- Ubiquinone and other terpenoid-quinone biosynthesis: 27, 11
- exchange: 26, 0
- Lysine biosynthesis: 26, 8
- Selenocompound metabolism: 23, 10
- Glycolysis / Gluconeogenesis: 23, 12
- Pyruvate metabolism: 22, 8
- Oxidative phosphate pentose cycle: 22, 10
- Thiamine metabolism: 21, 5
- MetaCyc:Rubisco shunt: 21, 16
- pseudo reaction: 20, 0
- MetaCyc:L-arginine biosynthesis II (acetyl cycle): 20, 13
- MetaCyc:geranylgeranyl diphosphate biosynthesis: 20, 9
- MetaCyc:plaunotol biosynthesis: 20, 9
- MetaCyc:pyrimidine deoxyribonucleotides de novo biosynthesis I: 20, 3
- MetaCyc:sucrose biosynthesis I (from photosynthesis): 19, 9
- Nitrogen metabolism: 18, 9
- starch synthesis: 17, 9
- starch degradation: 16, 9
- photorespiration: 16, 9
- Riboflavin metabolism: 16, 5
- Plastoquinone biosynthesis: 16, 10
- Shikimate Pathway: 16, 8
- MetaCyc:methylerythritol phosphate pathway II: 15, 9
- galactolipid synthesis, eukaryotic pathway: 15, 3
- MetaCyc:L-lysine biosynthesis VI: 14, 9
- MetaCyc:L-tryptophan biosynthesis: 14, 11
- Strigol biosynthesis: 14, 4
- Glyoxylate and dicarboxylate metabolism: 13, 5
- Nicotinate and nicotinamide metabolism: 13, 2
- MetaCyc:L-ornithine biosynthesis I: 13, 6
- Fructose and mannose metabolism: 13, 5
- Pantothenate and CoA biosynthesis: 13, 6
- MetaCyc:pyrimidine deoxyribonucleotide phosphorylation: 13, 3
- Phylloquinone biosynthesis: 13, 2
- MetaCyc:starch biosynthesis: 12, 7
- MetaCyc:methylerythritol phosphate pathway I: 12, 8
- Vitamin B6 metabolism: 12, 3
- MetaCyc:L-citrulline biosynthesis: 12, 6
- Galactose metabolism: 12, 1
- MetaCyc:L-leucine biosynthesis: 12, 8
- MetaCyc:vitamin E biosynthesis (tocopherols): 12, 5
- MetaCyc:L-tyrosine degradation I: 11, 6
- Histidine metabolism: 11, 6
- MetaCyc:L-histidine biosynthesis: 11, 6
- MetaCyc:2-carboxy-1,4-naphthoquinol biosynthesis: 11, 4
- MetaCyc:vitamin E biosynthesis (tocotrienols): 11, 3
- Pentose phosphate pathway: 10, 4
- MetaCyc:L-phenylalanine biosynthesis II: 10, 7
- MetaCyc:D-galactose degradation I (Leloir pathway): 10, 2
- MetaCyc:sucrose biosynthesis II: 10, 3
- Glutathione metabolism: 10, 7
- MetaCyc:stachyose degradation: 10, 2
- Sulfur metabolism: 10, 5
- MetaCyc:urea cycle: 10, 7
- MetaCyc:3-(4-hydroxyphenyl)pyruvate biosynthesis: 10, 5
- THF biosynthesis: 10, 6
- MetaCyc:L-serine biosynthesis I: 10, 5
- MetaCyc:1,4-dihydroxy-2-naphthoate biosynthesis II (plants): 10, 3
- MetaCyc:pyrimidine deoxyribonucleotides de novo biosynthesis II: 10, 3
- ABA precursors: 10, 3
- terpenoid backbone biosynthesis, MEP/DOXP pathway: 9, 5
- MetaCyc:heme b biosynthesis I (aerobic): 9, 7
- MetaCyc:5-aminoimidazole ribonucleotide biosynthesis I: 9, 5
- MetaCyc:L-valine biosynthesis: 9, 4
- MetaCyc:TCA cycle variation V (plant): 9, 2
- C5-Branched dibasic acid metabolism: 9, 3
- MetaCyc:chorismate biosynthesis from 3-dehydroquinate: 9, 4
- MetaCyc:sucrose degradation II (sucrose synthase): 8, 3
- MetaCyc:inosine-5'-phosphate biosynthesis II: 8, 5
- MetaCyc:pyridoxal 5'-phosphate salvage II (plants): 8, 2
- MetaCyc:TCA cycle II (plants and fungi): 8, 2
- MetaCyc:pentose phosphate pathway (non-oxidative branch) I: 8, 4
- MetaCyc:L-phenylalanine biosynthesis III (cytosolic, plants): 8, 4
- MetaCyc:L-citrulline degradation: 8, 4
- MetaCyc:serotonin and melatonin biosynthesis II: 8, 2
- cytokinin biosynthesis: 8, 1
- chlorophyll degradation: 8, 3
- IMP synthesis: 7, 6
- MetaCyc:jasmonic acid biosynthesis: 7, 7
- oxylipin metabolism: 7, 7
- MetaCyc:assimilatory sulfate reduction II: 7, 7
- sulfur assimilation: 7, 7
- MetaCyc:assimilatory sulfate reduction IV: 7, 7
- MetaCyc:L-arginine biosynthesis I (via L-ornithine): 7, 6
- pyruvate decarboxylation: 7, 5
- MetaCyc:trans, trans-farnesyl diphosphate biosynthesis: 7, 7
- MetaCyc:photorespiration I: 7, 7
- MetaCyc:photorespiration III: 7, 7
- MetaCyc:flavin biosynthesis I (bacteria and plants): 7, 4
- MetaCyc:pyridoxal 5'-phosphate salvage I: 7, 2
- Porphyrin metabolism: 7, 5
- MetaCyc:L-tyrosine biosynthesis II: 7, 4
- MetaCyc:GDP-mannose biosynthesis: 7, 1
- MetaCyc:3-dehydroquinate biosynthesis I: 7, 4
- MetaCyc:sulfate activation for sulfonation: 6, 6
- MetaCyc:3,8-divinyl-chlorophyllide a biosynthesis I (aerobic, light-dependent): 6, 6
- phosphatidylglycerol synthesis, chloroplast: 6, 6
- MetaCyc:polyisoprenoid biosynthesis: 6, 7
- MetaCyc:UDP-alpha-D-glucose biosynthesis: 6, 2
- MetaCyc:tetrapyrrole biosynthesis I (from glutamate): 6, 5
- MetaCyc:NAD de novo biosynthesis I: 6, 2
- MetaCyc:nitrogen remobilization from senescing leaves: 6, 4
- MetaCyc:pyrimidine ribonucleotides interconversion: 6, 2
- MetaCyc:guanosine ribonucleotides de novo biosynthesis: 6, 2
- MetaCyc:L-homoserine biosynthesis: 6, 4
- MetaCyc:D-galactose detoxification: 6, 1
- MetaCyc:L-Ndelta-acetylornithine biosynthesis: 6, 1
- MetaCyc:L-arginine degradation VI (arginase 2 pathway): 6, 1
- glycerolipid metabolism: 6, 2
- Inositol phosphate metabolism: 6, 3
- Glucosinolate biosynthesis: 6, 1
- Valine, leucine and isoleucine degradation: 6, 1
- Diterpenoid biosynthesis: 6, 2
- MetaCyc:neoxanthin biosynthesis: 6, 2
- MetaCyc:5-deoxystrigol biosynthesis: 6, 3
- MetaCyc:pentose phosphate pathway (oxidative branch) I: 5, 5
- MetaCyc:ornithine-citrulline shuttle: 5, 5
- MetaCyc:Inorganic Nitrogen Assimilation: 5, 4
- MetaCyc:adenosine ribonucleotides de novo biosynthesis: 5, 4
- MetaCyc:NAD(P)/NADPH interconversion: 5, 1
- diacylglycerol synthesis, chloroplast: 5, 1
- MetaCyc:glucose and glucose-1-phosphate degradation: 5, 1
- MetaCyc:NAD salvage (plants): 5, 1
- Butanoate metabolism: 5, 0
- MetaCyc:glyoxylate cycle: 5, 2
- MetaCyc:pyrimidine ribonucleosides salvage I: 5, 2
- MetaCyc:thiamine diphosphate biosynthesis IV (eukaryotes): 5, 1
- MetaCyc:uracil degradation I (reductive): 5, 1
- Salicylic acid biosynthesis: 5, 2
- MetaCyc:phylloquinol biosynthesis: 5, 3
- lysine synthesis: 4, 4
- HCN detoxification: 4, 0
- sulfolipid synthesis, prokaryotic pathway: 4, 4
- MetaCyc:ammonia assimilation cycle II: 4, 4
- MetaCyc:glutamate-glutamine shuttle: 4, 4
- MetaCyc:L-methionine biosynthesis II: 4, 2
- MetaCyc:GDP-alpha-D-glucose biosynthesis: 4, 1
- MetaCyc:dTDP-beta-L-rhamnose biosynthesis: 4, 1
- glycerophospholipid metabolism: 4, 0
- MetaCyc:reactive oxygen species degradation: 4, 2
- MetaCyc:L-glutamine degradation I: 4, 4
- MetaCyc:NAD salvage pathway V (PNC V cycle): 4, 0
- MetaCyc:L-glutamate degradation IV: 4, 0
- MetaCyc:malate-oxaloacetate shuttle II: 4, 2
- MetaCyc:L-aspartate biosynthesis: 4, 2
- MetaCyc:L-aspartate degradation I: 4, 2
- Cyanoamino acid metabolism: 4, 0
- MetaCyc:gamma-glutamyl cycle (plant pathway): 4, 4
- MetaCyc:L-arginine degradation I (arginase pathway): 4, 1
- MetaCyc:L-proline biosynthesis III (from L-ornithine): 4, 0
- MetaCyc:L-phenylalanine degradation III: 4, 2
- MetaCyc:pyrimidine salvage pathway: 4, 3
- MetaCyc:mevalonate pathway I (eukaryotes and bacteria): 4, 2
- MetaCyc:purine deoxyribonucleosides salvage: 4, 4
- MetaCyc:homocysteine and cysteine interconversion: 4, 0
- MetaCyc:salicylate biosynthesis I: 4, 2
- MetaCyc:salicylate biosynthesis II: 4, 2
- MetaCyc:L-isoleucine biosynthesis I (from threonine): 4, 3
- MetaCyc:selenate reduction: 4, 4
- MetaCyc:zeaxanthin biosynthesis: 4, 2
- MetaCyc:thiazole component of thiamine diphosphate biosynthesis III: 4, 1
- 5'-Deoxyadenosine salvage: 4, 1
- PRPP synthesis: 4, 4
- Redox cofactors: 3, 2
- sulfolipid synthesis, eukaryotic pathway: 3, 3
- MetaCyc:L-threonine biosynthesis: 3, 3
- MetaCyc:alpha-linolenate metabolites biosynthesis: 3, 3
- MetaCyc:traumatin and (Z)-3-hexen-1-yl acetate biosynthesis: 3, 3
- pyrophosphate recycling: 3, 2
- MetaCyc:superoxide radicals degradation: 3, 1
- MetaCyc:L-glutamate biosynthesis V: 3, 3
- MetaCyc:UTP and CTP de novo biosynthesis: 3, 2
- MetaCyc:S-adenosyl-L-methionine salvage II: 3, 1
- MetaCyc:adenosine nucleotides degradation I: 3, 0
- MetaCyc:CMP phosphorylation: 3, 1
- MetaCyc:putrescine biosynthesis I: 3, 3
- MetaCyc:4-aminobutanoate degradation I: 3, 0
- Biosynthesis of various nucleotide sugars: 3, 1
- MetaCyc:pseudouridine degradation: 3, 0
- MetaCyc:myo-inositol biosynthesis: 3, 2
- MetaCyc:cyanide detoxification I: 3, 0
- MetaCyc:4-aminobenzoate biosynthesis I: 3, 5
- MetaCyc:tetrahydrofolate biosynthesis II: 3, 5
- MetaCyc:guanosine deoxyribonucleotides de novo biosynthesis I: 3, 3
- MetaCyc:4-amino-2-methyl-5-diphosphomethylpyrimidine biosynthesis I: 3, 1
- MetaCyc:trans-zeatin biosynthesis: 3, 1
- MetaCyc:trans-lycopene biosynthesis II (oxygenic phototrophs and green sulfur bacteria): 3, 2
- MetaCyc:UMP biosynthesis I: 2, 3
- UMP synthesis: 2, 3
- CDP-diacylglycerol synthesis, chloroplast: 2, 2
- lysophosphatidic acid synthesis, chloroplast: 2, 1
- MetaCyc:ammonia assimilation cycle I: 2, 2
- phosphatidic acid synthesis, chloroplast: 2, 1
- NAD synthesis: 2, 1
- Ascorbate and aldarate metabolism: 2, 1
- MetaCyc:glutathione-peroxide redox reactions: 2, 2
- MetaCyc:L-methionine degradation I (to L-homocysteine): 2, 0
- MetaCyc:adenine and adenosine salvage II: 2, 1
- Benzoate degradation: 2, 0
- Degradation of aromatic compounds: 2, 0
- Dioxin degradation: 2, 0
- Xylene degradation: 2, 0
- MetaCyc:ethanol degradation II: 2, 1
- MetaCyc:L-alanine degradation II (to D-lactate): 2, 1
- MetaCyc:L-glutamate degradation I: 2, 1
- MetaCyc:malate-oxaloacetate shuttle I: 2, 1
- MetaCyc:glutathione biosynthesis: 2, 2
- MetaCyc:UTP and CTP dephosphorylation I: 2, 0
- MetaCyc:putrescine biosynthesis III: 2, 1
- MetaCyc:putrescine biosynthesis II: 2, 2
- MetaCyc:L-serine biosynthesis II: 2, 0
- MetaCyc:L-ornithine biosynthesis II: 2, 0
- MetaCyc:glycine biosynthesis: 2, 0
- MetaCyc:D-mannose degradation I: 2, 0
- MetaCyc:mannitol biosynthesis: 2, 0
- MetaCyc:mannitol degradation II: 2, 0
- MetaCyc:trehalose biosynthesis I: 2, 0
- MetaCyc:glycerol degradation I: 2, 0
- MetaCyc:gamma-glutamyl cycle: 2, 2
- MetaCyc:glutathione degradation: 2, 2
- MetaCyc:pyrimidine nucleobases salvage I: 2, 1
- MetaCyc:L-leucine degradation I: 2, 1
- MetaCyc:photosynthesis light reactions I (plastocyanin): 2, 2
- MetaCyc:L-valine degradation I: 2, 1
- Fatty acid metabolism: 2, 1
- Monoterpenoid biosynthesis: 2, 1
- MetaCyc:ent-kaurene biosynthesis I: 2, 2
- MetaCyc:pyrimidine deoxyribonucleosides salvage: 2, 0
- MetaCyc:L-isoleucine degradation I: 2, 1
- MetaCyc:methylglyoxal degradation I: 2, 1
- MetaCyc:methylglyoxal degradation VIII: 2, 1
- MetaCyc:glycine betaine biosynthesis III (plants): 2, 1
- MetaCyc:UDP-N-acetyl-D-glucosamine biosynthesis II: 2, 1
- MetaCyc:sucrose degradation III (sucrose invertase): 2, 1
- Tryptophan metabolism: 2, 2
- MetaCyc:gallate biosynthesis: 2, 1
- MetaCyc:L-proline biosynthesis I (from L-glutamate): 2, 0
- MetaCyc:L-proline degradation I: 2, 0
- MetaCyc:hydroxymethylpyrimidine salvage: 2, 1
- MetaCyc:cyanide degradation: 2, 0
- MetaCyc:seleno-amino acid biosynthesis (plants): 2, 2
- MetaCyc:phytochromobilin biosynthesis: 2, 1
- MetaCyc:beta-carotene biosynthesis: 2, 0
- MetaCyc:violaxanthin, antheraxanthin and zeaxanthin interconversion: 2, 1
- MetaCyc:abscisic acid biosynthesis: 2, 1
- MetaCyc:alpha-carotene biosynthesis: 2, 1
- MetaCyc:1D-myo-inositol hexakisphosphate biosynthesis III (Spirodela polyrrhiza): 2, 0
- MetaCyc:nonaprenyl diphosphate biosynthesis II: 2, 2
- MetaCyc:ascorbate glutathione cycle: 2, 2
- MetaCyc:CO2 fixation into oxaloacetate (anaplerotic): 2, 1
- MetaCyc:cyanate degradation: 2, 1
- MetaCyc:D-serine degradation: 2, 0
- MetaCyc:UDP-alpha-D-galactose biosynthesis: 2, 1
- UDP-galactose synthesis: 2, 1
- MetaCyc:geranyl diphosphate biosynthesis: 1, 0
- THF recycling: 1, 0
- MetaCyc:L-glutamine biosynthesis I: 1, 1
- glutamine synthesis: 1, 1
- lipid remodeling, heat shock stress: 1, 0
- MetaCyc:NADP biosynthesis: 1, 1
- NADP synthesis: 1, 1
- MetaCyc:nitrate reduction II (assimilatory): 1, 1
- nitrate assimilation: 1, 1
- phosphatidylglycerophosphate synthesis, chloroplast: 1, 1
- MetaCyc:L-glutamate biosynthesis IV: 1, 1
- MetaCyc:NADH repair (eukaryotes): 1, 1
- MetaCyc:urea degradation II: 1, 0
- MetaCyc:S-adenosyl-L-methionine biosynthesis: 1, 0
- MetaCyc:ethene biosynthesis I (plants): 1, 0
- MetaCyc:adenine and adenosine salvage VI: 1, 0
- MetaCyc:glycine degradation: 1, 1
- Propanoate metabolism: 1, 0
- MetaCyc:S-methyl-5-thio-alpha-D-ribose 1-phosphate degradation I: 1, 1
- MetaCyc:acetyl-CoA biosynthesis from citrate: 1, 0
- MetaCyc:L-asparagine degradation I: 1, 0
- MetaCyc:sulfite oxidation IV (sulfite oxidase): 1, 0
- MetaCyc:L-asparagine biosynthesis I: 1, 0
- MetaCyc:4-aminobutanoate degradation IV: 1, 0
- Tyrosine metabolism: 1, 0
- MetaCyc:glycerol-3-phosphate shuttle: 1, 0
- MetaCyc:GDP-L-fucose biosynthesis I (from GDP-D-mannose): 1, 1
- MetaCyc:L-cysteine biosynthesis I: 1, 1
- MetaCyc:adenosine deoxyribonucleotides de novo biosynthesis I: 1, 1
- MetaCyc:guanosine nucleotides degradation I: 1, 0
- MetaCyc:guanosine nucleotides degradation II: 1, 0
- MetaCyc:guanine and guanosine salvage III: 1, 0
- MetaCyc:pyrimidine ribonucleosides salvage II: 1, 0
- MetaCyc:monoterpene biosynthesis: 1, 0
- MetaCyc:pyrimidine deoxyribonucleotides dephosphorylation: 1, 0
- MetaCyc:plastoquinol-9 biosynthesis I: 1, 1
- MetaCyc:lutein biosynthesis: 1, 0
- Carotenoid biosynthesis: 1, 1
- MetaCyc:hexaprenyl diphosphate biosynthesis: 1, 0
- MetaCyc:heptaprenyl diphosphate biosynthesis: 1, 0
- MetaCyc:octaprenyl diphosphate biosynthesis: 1, 0
- MetaCyc:nonaprenyl diphosphate biosynthesis I: 1, 0
- MetaCyc:NADPH repair (eukaryotes): 1, 1
- ADN salvage: 1, 1
- MetaCyc:sulfoquinovosyl diacylglycerol biosynthesis: 1, 1
- Exchange and demand reactions: 1, 0

Biomass reaction BiomassRxn (biomass): 5 H2O, water + 10 Adenosine 5-triphosphate + 6 Nicotinamide adenine dinucleotide phosphate - reduced + 2.5 O2, oxygen + Glucose + 5 H+, proton + Lipid + Nicotinamide adenine dinucleotide + Nucleotides lump metabolite + Secondary metabolites and precursors prod. in chloroplast + Pigments + Proteins + Starch, X+5 glucose units => 5 Nicotinamide adenine dinucleotide phosphate + 10 Adenosine 5-diphosphate + 10 Orthophosphate

Biomass reaction PigmentPool (biomass): 0.1305 beta-Carotene + [PR010401] Chlorophyll_a + 0.3212 [PR010401] Chlorophyll_b + 0.1 (3Z)-Phytochromobilin + 0.0112 Zeaxanthin + 0.0112 Antheraxanthin + 0.1497 Lutein + 0.0596 neoxanthin + 0.0112 Violaxanthin + 0.1 epsilon-Carotene + 0.1 7,8-Dihydro-beta-carotene => Pigments